allOutput (diCenzo-GC/S_meliloti_pSymA_swapping): Glycine, serine and threonine metabolism
Organism: an organism or community that the file does not name
31 reactions and 58 genes.
The model file names no subsystems; reactions are grouped by the subsystem or pathway that their identifiers have in BiGG, VMH, KEGG or MetaCyc, so a group may be only a fragment of its pathway.

1. Sarcosine:oxygen oxidoreductase (demethylating), EC 1.5.3.1
   H2O + Sarcosine + O2 => Glycine + Formaldehyde + H2O2  (cytosol)
   Genes: (Annotated_BL225C.CDS.11825 or Annotated_BL225C.CDS.10325 or Annotated_BL225C.CDS.9815) and (Annotated_BL225C.CDS.9817 or Annotated_BL225C.CDS.10327)

2. L-Threonine acetaldehyde-lyase, EC 4.1.2.5
   L-Threonine <=> Acetaldehyde + Glycine  (cytosol)
   Genes: Annotated_BL225C.CDS.9776

3. glycine:lipoylprotein oxidoreductase (decarboxylating and, EC 1.4.4.2
   Glycine + H+ + Lipoylprotein => CO2 + S-Aminomethyldihydrolipoylprotein  (cytosol)
   Genes: Annotated_BL225C.CDS.8319

4. S-aminomethyldihydrolipoylprotein:(6S)-tetrahydrofolate, EC 2.1.2.10
   S-Aminomethyldihydrolipoylprotein + Tetrahydrofolate => NH3 + 5-10-Methylenetetrahydrofolate + Dihydrolipolprotein  (cytosol)
   Genes: Annotated_BL225C.CDS.8320 and Annotated_BL225C.CDS.8321

5. 5,10-Methylenetetrahydrofolate:glycine hydroxymethyltransferase, EC 2.1.2.1
   Glycine + H2O + 5-10-Methylenetetrahydrofolate <=> L-Serine + Tetrahydrofolate  (cytosol)
   Genes: Annotated_BL225C.CDS.7974

6. L-Serine hydro-lyase (adding indoleglycerol-phosphate), EC 4.2.1.20
   L-Serine + Indoleglycerol phosphate => H2O + Glyceraldehyde3-phosphate + L-Tryptophan  (cytosol)
   Genes: Annotated_BL225C.CDS.10270 and Annotated_BL225C.CDS.10269

7. L-Serine:pyruvate aminotransferase, EC 2.6.1.51
   Pyruvate + L-Serine <=> L-Alanine + Hydroxypyruvate  (cytosol)
   Genes: Annotated_BL225C.CDS.11832 and Annotated_BL225C.CDS.11832

8. D-Glycerate:NADP+ 2-oxidoreductase, EC 1.1.1.26, 1.1.1.29, 1.1.1.81
   NAD + Glycerate <=> H+ + NADH + Hydroxypyruvate  (cytosol)
   Genes: Annotated_BL225C.CDS.10501 or Annotated_BL225C.CDS.12864 or Annotated_BL225C.CDS.9434 or Annotated_BL225C.CDS.10415

9. D-Glycerate:NADP+ 2-oxidoreductase, EC 1.1.1.79, 1.1.1.81
   NADP + Glycerate <=> H+ + NADPH + Hydroxypyruvate  (cytosol)
   Genes: Annotated_BL225C.CDS.10501 or Annotated_BL225C.CDS.12864 or Annotated_BL225C.CDS.9434 or Annotated_BL225C.CDS.10415

10. L-serine ammonia-lyase, EC 4.2.1.13, 4.3.1.17, 4.3.1.19
   L-Serine => Pyruvate + NH3  (cytosol)
   Genes: Annotated_BL225C.CDS.8176 and Annotated_BL225C.CDS.8176

11. dihydrolipoylprotein:NAD+ oxidoreductase, EC 1.8.1.4
   NAD + Dihydrolipolprotein <=> H+ + NADH + Lipoylprotein  (cytosol)
   Genes: (Annotated_BL225C.CDS.8320 and unknown genes or (Annotated_BL225C.CDS.8320 and Annotated_BL225C.CDS.8319)

12. Aminoacetic acid:oxygen oxidoreductase (deaminating), EC 1.4.3.19, 1.4.3.2, 1.4.3.3
   Glycine + H2O + O2 => H2O2 + Glyoxalate + NH3  (cytosol)
   Genes: Annotated_BL225C.CDS.10779 or Annotated_BL225C.CDS.3961 or Annotated_BL225C.CDS.13413

13. Succinyl-CoA:glycine C-succinyl-transferase(decarboxylating), EC 2.3.1.37
   Glycine + H+ + Succinyl-CoA => CoA + CO2 + 5-Aminolevulinate  (cytosol)
   Genes: Annotated_BL225C.CDS.9951 or Annotated_BL225C.CDS.10643

14. Succinyl-CoA:glycine C-succinyl-transferase(decarboxylating), EC 2.3.1.29
   Glycine + Acetyl-CoA <=> CoA + L-2-Amino-acetoacetate  (cytosol)
   Genes: Annotated_BL225C.CDS.9276

15. L-Threonine:NAD+ oxidoreductase, EC 1.1.1.103
   L-Threonine + NAD <=> H+ + NADH + L-2-Amino-acetoacetate  (cytosol)
   Genes: Annotated_BL225C.CDS.9275

16. L-Homoserine:NADP+ oxidoreductase, EC 1.1.1.3
   NADP + L-Homoserine <=> H+ + NADPH + L-Aspartate4-semialdehyde  (cytosol)
   Genes: Annotated_BL225C.CDS.8609

17. L-Homoserine:NAD+ oxidoreductase, EC 1.1.1.3
   NAD + L-Homoserine <=> H+ + NADH + L-Aspartate4-semialdehyde  (cytosol)
   Genes: Annotated_BL225C.CDS.8609

18. Aminoacetone:oxygen oxidoreductase(deaminating)(flavin-containing), EC 1.4.3.21, 1.4.3.4
   H2O + O2 + Aminoacetone => H2O2 + NH3 + 2-Oxopropanal  (cytosol)
   Genes: Annotated_BL225C.CDS.3833

19. 3-Phosphoserine:2-oxoglutarate aminotransferase, EC 2.6.1.52
   2-Oxoglutarate + phosphoserine <=> L-Glutamate + 3-Phosphonooxypyruvate  (cytosol)
   Genes: Annotated_BL225C.CDS.9695

20. 3-Phospho-D-glycerate:NAD+ 2-oxidoreductase, EC 1.1.1.95
   NAD + 3-Phosphoglycerate <=> H+ + NADH + 3-Phosphonooxypyruvate  (cytosol)
   Genes: Annotated_BL225C.CDS.9694 or Annotated_BL225C.CDS.13260 or Annotated_BL225C.CDS.9517 or Annotated_BL225C.CDS.9190 or Annotated_BL225C.CDS.11947 or Annotated_BL225C.CDS.11749 or Annotated_BL225C.CDS.10396 or Annotated_BL225C.CDS.10616 or Annotated_BL225C.CDS.10977 or Annotated_BL225C.CDS.9828

21. ATP:L-homoserine O-phosphotransferase, EC 2.7.1.39
   ATP + L-Homoserine <=> ADP + O-Phospho-L-homoserine  (cytosol)
   Genes: Annotated_BL225C.CDS.5436 or Annotated_BL225C.CDS.7671

22. O-Phospho-L-homoserine phospho-lyase (adding water), EC 4.2.3.1, 4.2.99.2
   H2O + O-Phospho-L-homoserine => L-Threonine + H+ + Phosphate  (cytosol)
   Genes: Annotated_BL225C.CDS.7679 or Annotated_BL225C.CDS.11961

23. L-threonine ammonia-lyase, EC 4.3.1.19
   L-Threonine => NH3 + 2-Oxobutyrate  (cytosol)
   Genes: (Annotated_BL225C.CDS.12955 or Annotated_BL225C.CDS.10633) or Annotated_BL225C.CDS.8511

24. ATP:L-aspartate 4-phosphotransferase, EC 2.7.2.4
   H+ + ATP + L-Aspartate <=> ADP + 4-Phospho-L-aspartate  (cytosol)
   Genes: Annotated_BL225C.CDS.9576

25. L-Aspartate-4-semialdehyde:NADP+ oxidoreductase (phosphorylating), EC 1.2.1.11
   NADPH + 4-Phospho-L-aspartate => NADP + Phosphate + L-Aspartate4-semialdehyde  (cytosol)
   Genes: Annotated_BL225C.CDS.10217

26. ATP:(R)-glycerate 3-phosphotransferase, EC 2.7.1.31
   ATP + Glycerate <=> ADP + 3-Phosphoglycerate  (cytosol)
   Genes: Annotated_BL225C.CDS.11784 or Annotated_BL225C.CDS.10196 or Annotated_BL225C.CDS.13549

27. L-O-Phosphoserine phosphohydrolase, EC 3.1.3.3
   H2O + phosphoserine => H+ + Phosphate + L-Serine  (cytosol)
   Genes: Annotated_BL225C.CDS.9071

28. choline dehydrogenase, EC 1.1.1.1
   NAD + Choline <=> H+ + NADH + Betaine aldehyde  (cytosol)
   Genes: Annotated_BL225C.CDS.6907 or Annotated_BL225C.CDS.11790 or Annotated_BL225C.CDS.11978 or Annotated_BL225C.CDS.7704

29. p-cumic alcohol:NAD+ oxidoreductase, EC 1.2.1.8
   H2O + NAD + Betaine aldehyde => 2 H+ + NADH + BET  (cytosol)
   Genes: Annotated_BL225C.CDS.12146 or Annotated_BL225C.CDS.7705

30. Trimethylaminoacetate:L-homosysteine S-methyltransferase, EC 2.1.1.5
   Homocysteine + BET => L-Methionine + Dimethylglycine  (cytosol)
   Genes: Annotated_BL225C.CDS.8917

31. p-Cumic alcohol:NADP+ oxidoreductase, EC 1.2.1.8
   H2O + NADP + Betaine aldehyde => 2 H+ + NADPH + BET  (cytosol)
   Genes: Annotated_BL225C.CDS.12146 or Annotated_BL225C.CDS.7705

Genes: Annotated_BL225C.CDS.9776, Annotated_BL225C.CDS.11825, Annotated_BL225C.CDS.10325, Annotated_BL225C.CDS.9815, Annotated_BL225C.CDS.9817, Annotated_BL225C.CDS.10327, Annotated_BL225C.CDS.8609, Annotated_BL225C.CDS.10501, Annotated_BL225C.CDS.12864, Annotated_BL225C.CDS.9434, Annotated_BL225C.CDS.10415, Annotated_BL225C.CDS.9694, Annotated_BL225C.CDS.13260, Annotated_BL225C.CDS.9517, Annotated_BL225C.CDS.9190, Annotated_BL225C.CDS.11947, Annotated_BL225C.CDS.11749, Annotated_BL225C.CDS.10396, Annotated_BL225C.CDS.10616, Annotated_BL225C.CDS.10977, Annotated_BL225C.CDS.9828, Annotated_BL225C.CDS.12955, Annotated_BL225C.CDS.10633, Annotated_BL225C.CDS.8511, Annotated_BL225C.CDS.8319, Annotated_BL225C.CDS.3833, Annotated_BL225C.CDS.7679, Annotated_BL225C.CDS.11961, Annotated_BL225C.CDS.10270, Annotated_BL225C.CDS.10269, Annotated_BL225C.CDS.12146, Annotated_BL225C.CDS.7705, Annotated_BL225C.CDS.11832, Annotated_BL225C.CDS.8917, Annotated_BL225C.CDS.10779, Annotated_BL225C.CDS.3961, Annotated_BL225C.CDS.13413, Annotated_BL225C.CDS.9695, Annotated_BL225C.CDS.5436, Annotated_BL225C.CDS.7671, Annotated_BL225C.CDS.7974, Annotated_BL225C.CDS.9951, Annotated_BL225C.CDS.10643, Annotated_BL225C.CDS.8176, Annotated_BL225C.CDS.9276, Annotated_BL225C.CDS.9576, Annotated_BL225C.CDS.8320, Annotated_BL225C.CDS.8321, Annotated_BL225C.CDS.11784, Annotated_BL225C.CDS.10196, Annotated_BL225C.CDS.13549, Annotated_BL225C.CDS.10217, Annotated_BL225C.CDS.9275, Annotated_BL225C.CDS.9071, Annotated_BL225C.CDS.6907, Annotated_BL225C.CDS.11790, Annotated_BL225C.CDS.11978, Annotated_BL225C.CDS.7704